BbigeminaBOND (maureencarey/paradigm): Cholesterol metabolism
Organism: an organism or community that the file does not name
4 reactions and 2 genes.
The model file names no subsystems; reactions are grouped by the subsystem or pathway that their identifiers have in BiGG, VMH, KEGG or MetaCyc, so a group may be only a fragment of its pathway.

reaction | equation | compartment | EC | gene rule | PMID
LNS14DM: Cytochrome P450 lanosterol 14 alpha demethylase  NADP | 2 H+ + Lanosterol + 3 NADPH + 3 O2 -> 4 4 dimethylcholesta 8 14 24 trienol + Formate + 4 H2O + 3 NADP+ | cytosol | - | BBBOND_0106880-t26_1-p1 | -
CHLSTD78I: 5alpha-cholest-7-en-3beta-ol delta7-delta8-isomerase | 5alpha-cholest-8-en-3beta-ol -> 5alpha-Cholest-7-en-3beta-ol | cytosol | 5.3.3.5 | BBBOND_0311020-t26_1-p1 | -
CHLSTI_1: Delta8,24-cholestadien-3beta-ol delta7-delta8-isomerase | Zymosterol -> 5alpha-Cholesta-7,24-dien-3beta-ol | cytosol | 5.3.3.5 | BBBOND_0311020-t26_1-p1 | -
SMO: Squalene monooxygenase | H+ + NADPH + O2 + Squalene -> S Squalene 2 3 epoxide + H2O + NADP+ | cytosol | 1.14.99.7, 1.14.14.17 | - | -

Genes: BBBOND_0106880-t26_1-p1, BBBOND_0311020-t26_1-p1